# Pyrimidine metabolism - Spiroplasma mirum ATCC 29335
KEGG pathway smir00240
Organism: Spiroplasma mirum ATCC 29335 (Prokaryotes > Bacteria > Mycoplasmatota > Spiroplasma)
Derived from the reference map by orthology, which does not show that the pathway is active here.
Class: Metabolism > Nucleotide metabolism

## Pyrimidine ribonucleotide biosynthesis, UMP => UDP/UTP,CDP/CTP (module M00052, partly present)
(1) UMP <=> UDP. ATP + UMP <=> ADP + UDP (R00158, EC 2.7.4.22). Catalysed by uridylate kinase: pyrH (SMM_0829).
(2) UDP <=> UTP. Reaction R00156. No gene is listed for this step.
(3) UTP => CTP. ATP + UTP + Ammonia <=> ADP + Orthophosphate + CTP (R00571, EC 6.3.4.2). Catalysed by CTP synthase: ctpS (SMM_0218). Alternatively: ATP + UTP + L-Glutamine + H2O <=> ADP + Orthophosphate + CTP + L-Glutamate (R00573, EC 6.3.4.2). Catalysed by CTP synthase: ctpS.
(4) CTP <=> CDP. Reaction R00570. No gene is listed for this step.

## Pyrimidine deoxyribonucleotide biosynthesis, UDP => dTTP (module M00938, partly present)
(1) UDP => dUDP. dUDP + Thioredoxin disulfide + H2O <=> Thioredoxin + UDP (R02018, EC 1.17.4.1). Catalysed by ribonucleoside-diphosphate reductase alpha chain: SMM_0739, nrdA (SMM_0374); ribonucleoside-diphosphate reductase beta chain: SMM_0741.
(2) dUDP <=> dUTP. Reaction R02331. No gene is listed for this step.
(3) dUTP => dUMP. Reaction R02100. No gene is listed for this step.
(4) dUMP => dTMP. dUMP + 5,10-Methylenetetrahydrofolate <=> Dihydrofolate + dTMP (R02101, EC 2.1.1.45). Catalysed by thymidylate synthase: tymS (SMM_0428).
(5) dTMP => dTDP. ATP + dTMP <=> ADP + dTDP (R02094, EC 2.7.4.9). Catalysed by dTMP kinase: SMM_0009.
(6) dTDP <=> dTTP. Reaction R02093. No gene is listed for this step.

## Further reactions
  Uracil => UMP. UMP + Diphosphate <=> Uracil + 5-Phospho-alpha-D-ribose 1-diphosphate (R00966, EC 2.4.2.9). Catalysed by uracil phosphoribosyltransferase: uprT (SMM_0091).
  Uridine => UMP. ATP + Uridine <=> ADP + UMP (R00964, EC 2.7.1.48). Catalysed by uridine kinase: udk (SMM_0645).
  Uridine => UMP. UTP + Uridine <=> UDP + UMP (R00967). Catalysed by uridine kinase: udk.
  Uridine => UMP. GTP + Uridine <=> GDP + UMP (R00968, EC 2.7.1.48). Catalysed by uridine kinase: udk.
  Uridine => UMP. ITP + Uridine <=> IDP + UMP (R00970). Catalysed by uridine kinase: udk.
  Uridine <=> Uracil. Uridine + Orthophosphate <=> Uracil + alpha-D-Ribose 1-phosphate (R01876, EC 2.4.2.2). Catalysed by pyrimidine-nucleoside phosphorylase: deoA (SMM_0431).
  Uridine => UMP. dGTP + Uridine <=> dGDP + UMP (R01880). Catalysed by uridine kinase: udk.
  Uridine => UMP. dTTP + Uridine <=> dTDP + UMP (R02097). Catalysed by uridine kinase: udk.
  Uridine => UMP. dCTP + Uridine <=> dCDP + UMP (R02327). Catalysed by uridine kinase: udk.
  Uridine => UMP. dUTP + Uridine <=> dUDP + UMP (R02332). Catalysed by uridine kinase: udk.
  dUMP => dUDP. ATP + dUMP <=> ADP + dUDP (R02098, EC 2.7.4.9). Catalysed by dTMP kinase: SMM_0009.
  Deoxyuridine => dUMP. ATP + Deoxyuridine <=> ADP + dUMP (R02099, EC 2.7.1.21). Catalysed by thymidine kinase: thk (SMM_0045).
  Deoxyuridine <=> Uracil. Deoxyuridine + Orthophosphate <=> Uracil + 2-Deoxy-D-ribose 1-phosphate (R02484, EC 2.4.2.2). Catalysed by pyrimidine-nucleoside phosphorylase: deoA.
  Thymidine => dTMP. ATP + Thymidine <=> ADP + dTMP (R01567, EC 2.7.1.21). Catalysed by thymidine kinase: thk.
  Thymidine <=> Thymine + 2-Deoxy-D-ribose 1-phosphate. Thymidine + Orthophosphate <=> Thymine + 2-Deoxy-D-ribose 1-phosphate (R01570, EC 2.4.2.2). Catalysed by pyrimidine-nucleoside phosphorylase: deoA.
  Cytosine <=> Cytidine. Cytidine + Orthophosphate <=> Cytosine + alpha-D-Ribose 1-phosphate (R02296, EC 2.4.2.2). Catalysed by pyrimidine-nucleoside phosphorylase: deoA.
  Cytidine => CMP. ATP + Cytidine <=> ADP + CMP (R00513, EC 2.7.1.48). Catalysed by uridine kinase: udk.
  Cytidine => CMP. UTP + Cytidine <=> UDP + CMP (R00516). Catalysed by uridine kinase: udk.
  CMP <=> CDP. ATP + CMP <=> ADP + CDP (R00512, EC 2.7.4.25). Catalysed by CMP/dCMP kinase: cmpK (SMM_0361).
  CDP => dCDP. dCDP + Thioredoxin disulfide + H2O <=> Thioredoxin + CDP (R02024, EC 1.17.4.1). Catalysed by ribonucleoside-diphosphate reductase alpha chain: SMM_0739, nrdA; ribonucleoside-diphosphate reductase beta chain: SMM_0741.
  dCMP => dUMP. dCMP + H2O <=> dUMP + Ammonia (R01663, EC 3.5.4.12). Catalysed by dCMP deaminase: SMM_0700.
  Deoxycytidine => dCMP. ATP + Deoxycytidine <=> ADP + dCMP (R01666, EC 2.7.1.74). Catalysed by deoxyadenosine/deoxycytidine kinase: SMM_0435.
  dCMP <=> dCDP. ATP + dCMP <=> ADP + dCDP (R01665, EC 2.7.4.25). Catalysed by CMP/dCMP kinase: cmpK.
  Deoxycytidine => Deoxyuridine. Deoxycytidine + H2O <=> Deoxyuridine + Ammonia (R02485, EC 3.5.4.5). Catalysed by cytidine deaminase: cddA (SMM_0759).
  Cytidine => CMP. GTP + Cytidine <=> GDP + CMP (R00517, EC 2.7.1.48). Catalysed by uridine kinase: udk.
  Cytidine => CMP. dATP + Cytidine <=> dADP + CMP (R01548). Catalysed by uridine kinase: udk.
  Cytidine => Uridine. Cytidine + H2O <=> Uridine + Ammonia (R01878, EC 3.5.4.5). Catalysed by cytidine deaminase: cddA.
  Cytidine => CMP. dGTP + Cytidine <=> dGDP + CMP (R02091). Catalysed by uridine kinase: udk.
  Cytidine => CMP. dCTP + Cytidine <=> dCDP + CMP (R02371). Catalysed by uridine kinase: udk.
  Cytidine => CMP. dUTP + Cytidine <=> dUDP + CMP (R02372). Catalysed by uridine kinase: udk.
  2',3'-Cyclic UMP => 3'-UMP. 2',3'-Cyclic UMP + H2O <=> 3'-UMP (R03538, EC 3.1.4.16). Catalysed by 2',3'-cyclic-nucleotide 2'-phosphodiesterase: SMM_0118.
  2',3'-Cyclic CMP => 3'-CMP. 2',3'-Cyclic CMP + H2O <=> 3'-CMP (R03929, EC 3.1.4.16). Catalysed by 2',3'-cyclic-nucleotide 2'-phosphodiesterase: SMM_0118.
